One subsystem of Arabidopsis (sysbiolux/ISB705MetabolicNetworkModeling), a genome-scale metabolic model of Arabidopsis thaliana: 14 reactions and 16 genes.
The model file names no subsystems; reactions are grouped by the subsystem or pathway that their identifiers have in BiGG, VMH, KEGG or MetaCyc, so a group may be only a fragment of its pathway.

1. UDP-glucose 4-epimerase
   UDP-D-galactose <=> UDP-glucose  (cytoplasm)
   Genes: UGE1 [AT1G12780] or UGE3 [AT1G63180] or RHD1 [AT1G64440] or UGE2 [AT4G23920]

2. UTP:alpha-D-galactose-1-phosphate uridylyltransferase
   Diphosphate + UDP-D-galactose <=> H+ + UTP + alpha-D-Galactose 1-phosphate  (cytoplasm)
   Genes: AT5G18200

3. ATP:D-galactose 1-phosphotransferase
   2 H+ + ADP + alpha-D-Galactose 1-phosphate <=> ATP + D-Galactose  (cytoplasm)
   Genes: GALK [AT3G06580] or GalAK [AT3G10700]

4. melibiose galactohydrolase
   D-Glucose + D-Galactose <=> H2O + Melibiose  (cytoplasm)
   Genes: AT3G45940 or AT5G11720 or RSW3 [AT5G63840] or AT3G56310

5. Raffinose fructohydrolase
   D-Fructose + Melibiose <=> H2O + Raffinose  (cytoplasm)
   Genes: (ATBETAFRUCT4 [AT1G12240] and AT1G62660) or cwINV4 [AT2G36190] or ATBFRUCT1 [AT3G13790]

6. Raffinose galactohydrolase
   Sucrose + D-Galactose <=> H2O + Raffinose  (cytoplasm)
   Genes: AT3G56310

7. 1-alpha-D-Galactosyl-myo-inositol:sucrose
   Sucrose + alpha-D-Galactosyl-(1->3)-1D-myo-inositol <=> Raffinose + myo-Inositol  (cytoplasm)

8. 1-alpha-D-galactosyl-myo-inositol:raffinose galactosyltransferase
   Galactinol + Raffinose <=> myo-Inositol + Stachyose  (cytoplasm)
   Genes: SIP1 [AT5G40390]

9. Benzoyl acetate: CoA ligase
   D-Galactose + Melibiose <=> H2O + D-Gal alpha 1->6D-Gal alpha 1->6D-Glucose  (cytoplasm)
   Genes: AT3G56310

10. Stachyose fructohydrolase
   H2O + Stachyose <=> D-Fructose + D-Gal alpha 1->6D-Gal alpha 1->6D-Glucose  (cytoplasm)
   Genes: (ATBETAFRUCT4 [AT1G12240] and AT1G62660) or cwINV4 [AT2G36190] or ATBFRUCT1 [AT3G13790]

11. Galactosylglycerol galactohydrolase
   D-Galactose + Glycerol <=> H2O + 3-beta-D-Galactosyl-sn-glycerol  (cytoplasm)
   Genes: AT3G56310

12. Epimelibiose galactohydrolase
   D-Galactose + D-Mannose <=> H2O + Epimelibiose  (cytoplasm)
   Genes: AT3G56310

13. Lactose galactohydrolase
   alpha-D-Glucose + D-Galactose <=> H2O + Lactose  (cytoplasm)

14. Melibiitol galactohydrolase
   D-Sorbitol + D-Galactose <=> H2O + Melibiitol  (cytoplasm)
   Genes: AT3G56310

Subsystem: Galactose metabolism